Pentose phosphate pathway in Moraxella catarrhalis 103P14B1
Subsystem of AGORA2 Moraxella catarrhalis 103P14B1, a genome-scale metabolic model of Moraxella catarrhalis 103P14B1, version 2.01. It holds 12 reactions and 10 genes.
Reactions are grouped by the subsystem they have in other AGORA2 strains.

reaction | equation | compartment | EC | gene rule | PMID
DRBK: Deoxyribokinase | ATP + 2-deoxy-D-ribose -> 2-deoxy-D-ribose 5-phosphate(2-) + ADP + H+ | cytoplasm | 2.7.1.15 | E9K_RS08595 | -
r0570: 2-Deoxy-D-Ribose 1-Phosphate 1, 5-Phosphomutase Ec:5.4.2.7 | 2-Deoxy-D-ribose 1-phosphate <-> 2-deoxy-D-ribose 5-phosphate(2-) | cytoplasm | 5.4.2.7 | E9K_RS00965 | -
PPM: Phosphopentomutase | alpha-D-Ribose 1-phosphate <-> alpha-D-Ribose 5-phosphate | cytoplasm | 5.4.2.-, 5.4.2.2, 5.4.2.7 | E9K_RS00965 | -
PRPPS: Phosphoribosylpyrophosphate Synthetase | ATP + alpha-D-Ribose 5-phosphate <-> AMP + H+ + 5-Phospho-alpha-D-ribose 1-diphosphate | cytoplasm | 2.7.6.1 | E9K_RS05800 or DQN50_RS00855 [WP_003656314.1] | -
RPI: Ribose-5-Phosphate Isomerase | alpha-D-Ribose 5-phosphate <-> D-ribulose 5-phosphate(2-) | cytoplasm | 5.3.1.6 | 857579.3.1060_39.peg | -
RPE: Ribulose 5-Phosphate 3-Epimerase | D-ribulose 5-phosphate(2-) <-> D-xylulose 5-phosphate(2-) | cytoplasm | 5.1.3.1 | WP_003659945.1 or E9K_RS04780 | -
TKT1: Transketolase | alpha-D-Ribose 5-phosphate + D-xylulose 5-phosphate(2-) <-> Glyceraldehyde 3-phosphate + Sedoheptulose 7-phosphate | cytoplasm | 2.2.1.1 | 857579.3.117_42.peg | -
TALA: Transaldolase | Glyceraldehyde 3-phosphate + Sedoheptulose 7-phosphate <-> D-Erythrose 4-phosphate + D-Fructose 6-phosphate | cytoplasm | 2.2.1.2 | - | -
FBA3: Sedoheptulose 1,7-bisphosphate D-glyceraldehyde-3-phosphate-lyase | Sedoheptulose 1,7-bisphosphate <-> Dihydroxyacetone phosphate + D-Erythrose 4-phosphate | cytoplasm | 4.1.2.13 | E9K_RS05000 | -
TKT2: Transketolase | D-Erythrose 4-phosphate + D-xylulose 5-phosphate(2-) <-> D-Fructose 6-phosphate + Glyceraldehyde 3-phosphate | cytoplasm | 2.2.1.1 | 857579.3.117_42.peg | -
PFK_3: ATPSedoheptulose 7-phosphate 1-phosphotransferase | ATP + Sedoheptulose 7-phosphate -> ADP + H+ + Sedoheptulose 1,7-bisphosphate | cytoplasm | 2.7.1.11 | E9K_RS02510 | -
RBK: Ribokinase | ATP + D-ribose -> ADP + H+ + alpha-D-Ribose 5-phosphate | cytoplasm | 2.7.1.15 | E9K_RS08595 | -